One subsystem of 515619.6.PATRIC.KEGGprot.bhi (csbl/cdifficile_diet_interactions), a genome-scale metabolic model of an organism or community that the file does not name: 18 reactions and 20 genes.
The model file names no subsystems; reactions are grouped by the subsystem or pathway that their identifiers have in BiGG, VMH, KEGG or MetaCyc, so a group may be only a fragment of its pathway.
Gene identifiers with a prefix, such as aaxa:NCTC10138_00181, appear to be sequence matches in KEGG and can belong to other species.

- H2O + Chitobiose <-> 2 N-Acetyl-beta-D-glucosamine in the cytosol. chitobiose N-acetylglucosaminohydrolase (EC 3.2.1.52), encoded by aaxa:NCTC10138_00181.
- N-Acetyl-beta-D-glucosamine + Protein N-pros-phosphohistidine <-> N-Acetyl-D-glucosamine 6-phosphate + Protein histidine in the cytosol. Protein-N(pai)-phosphohistidine:sugar N(pai)-phosphotransferase (EC 2.7.1.69), encoded by ere:EUBREC_2924.
- N-Acetyl-D-glucosamine 6-phosphate + H2O <-> D-Glucosamine phosphate + Acetate in the cytosol. N-Acetyl-D-glucosamine-6-phosphate amidohydrolase (EC 3.5.1.25), encoded by ere:EUBREC_2926.
- H2O + D-Glucosamine phosphate <-> NH3 + 6-O-phosphonato-beta-D-fructofuranose in the cytosol. D-Glucosamine-6-Phosphate Aminohydrolase (Ketol Isomerizing) (EC 3.5.99.6), encoded by ere:EUBREC_2927.
- D-Glucosamine phosphate <-> D-Glucosamine1-phosphate in the cytosol. Phosphoglucosamine Mutase (EC 5.4.2.10), encoded by ere:EUBREC_2772.
- Acetyl-CoA + D-Glucosamine1-phosphate -> CoA + H+ + N-Acetyl-D-glucosamine1-phosphate in the cytosol. Glucosamine-1-Phosphate N-Acetyltransferase (EC 2.3.1.157), encoded by deh:cbdbA499.
- N-Acetyl-D-glucosamine1-phosphate + UTP <-> PPi + UDP-N-acetylglucosamine in the cytosol. Udp-N-Acetylglucosamine Diphosphorylase (EC 2.7.7.23), encoded by ere:EUBREC_2612 or deh:cbdbA499.
- UDP-N-acetylglucosamine + Phosphoenolpyruvate -> UDP-N-acetylglucosamine enolpyruvate + Phosphate in the cytosol. Phosphoenolpyruvate:Udp-N-Acetyl-D-Glucosamine 1-Carboxyvinyl-Transferase (EC 2.5.1.7), encoded by ars:ADJ73_13175 or ere:EUBREC_0461 or strc:AA958_07800 or gob:Gobs_3103.
- NADP + UDP-MurNAc <-> NADPH + H+ + UDP-N-acetylglucosamine enolpyruvate in the cytosol. UDP-N-acetylmuramate:NADP+ oxidoreductase (EC 1.1.1.158, 1.3.1.98), encoded by ere:EUBREC_0696.
- UDP-MurNAc + NAD <-> NADH + H+ + UDP-N-acetylglucosamine enolpyruvate in the cytosol. UDP-N-acetylmuramate:NADP+ oxidoreductase (EC 1.1.1.158, 1.3.1.98), encoded by ere:EUBREC_0696.
- UDP-N-acetylglucosamine -> UDP-2-acetamido-2,6-dideoxy-beta-L-arabino-4-hexulose + H2O in the cytosol. Udp-N-Acetylglucosamine Hydro-Lyase (Inverting; Udp-2-Acetamido-2,6-Dideoxy-Beta-L-Arabino-Hexos-4-Ulose-Forming) (EC 4.2.1.115), encoded by plen:EIM92_21070 or ere:EUBREC_3249.
- UDP-2-acetamido-4-amino-2,4,6-trideoxy-beta-L-altrose + 2-Oxoglutarate <-> L-Glutamate + UDP-2-acetamido-2,6-dideoxy-beta-L-arabino-4-hexulose in the cytosol. Udp-4-Amino-4,6-Dideoxy-N-Acetyl-Beta-L-Altrosamine:2-Oxoglutarate Aminotransferase (EC 2.6.1.92), encoded by metf:CFE53_01745.
- UDP-L-Ara4O + L-Glutamate <-> UDP-L-Ara4N + 2-Oxoglutarate in the cytosol. rxn07474 (EC 2.6.1.87, 2.6.1.92), encoded by ded:DHBDCA_p2675.
- UDP-N-acetylglucosamine <-> UDP-N-acetyl-D-mannosamine in the cytosol. UDP-N-acetyl-D-glucosamine 2-epimerase (EC 5.1.3.14), no gene assigned.
- Acetyl-CoA + D-Glucosamine phosphate -> CoA + H+ + N-Acetyl-D-glucosamine 6-phosphate in the cytosol. Glucosamine-Phosphate N-Acetyltransferase (EC 2.3.1.4), encoded by nid:NPIRD3C_1736.
- UDP-2,4-bis(acetamido)-2,4,6-trideoxy-beta-L-altropyranose + H2O <-> 2,4-Bis(acetamido)-2,4,6-trideoxy-beta-L-altropyranose + UDP in the cytosol. UDP-2,4-bis(acetamido)-2,4,6-trideoxy-beta-L-altropyranose hydrolase (EC 3.6.1.57), encoded by cew:EKH84_21380.
- 2,4-Bis(acetamido)-2,4,6-trideoxy-beta-L-altropyranose + H2O + Phosphoenolpyruvate -> 5,7-Bis(acetylamino)-3,5,7,9-tetradeoxy-L-glycero-alpha-L-manno-2-nonulopyranosonic acid + Phosphate in the cytosol. phosphoenolpyruvate:2,4-bis(acetylamino)-2,4,6-trideoxy-beta-L-altropyranose transferase (phosphate-hydrolysing, 2,7-acetylamino-transfering, 2-carboxy-2-oxoethyl-forming) (EC 2.5.1.97), encoded by ere:EUBREC_3247.
- CTP + 5,7-Bis(acetylamino)-3,5,7,9-tetradeoxy-L-glycero-alpha-L-manno-2-nonulopyranosonic acid -> CMP-5,7-diacetamido-3,5,7,9-tetradeoxy-L-glycero-alpha-L-manno-non-2-ulopyranosonate + PPi + H+ in the cytosol. CTP:pseudaminate cytidylyltransferase (EC 2.7.7.81), encoded by rup:DTQ70_19105.

Genes: ars:ADJ73_13175, ere:EUBREC_0461, strc:AA958_07800, gob:Gobs_3103, ded:DHBDCA_p2675, plen:EIM92_21070, ere:EUBREC_3249, rup:DTQ70_19105, ere:EUBREC_2612, deh:cbdbA499, ere:EUBREC_3247, metf:CFE53_01745, ere:EUBREC_2926, ere:EUBREC_2927, aaxa:NCTC10138_00181, ere:EUBREC_2772, ere:EUBREC_0696, cew:EKH84_21380, nid:NPIRD3C_1736, ere:EUBREC_2924

Subsystem: Amino sugar and nucleotide sugar metabolism